Pathway: Biotin metabolism - Campylobacter jejuni subsp. jejuni M1
KEGG pathway cjm00780
Organism: Campylobacter jejuni subsp. jejuni M1 (Prokaryotes > Bacteria > Campylobacterota > Campylobacter)
Projected from a reference pathway through KEGG orthologs, so not all of it need apply to this organism.
Class: Metabolism > Metabolism of cofactors and vitamins

Pimeloyl-ACP biosynthesis, BioC-BioH pathway, malonyl-ACP => pimeloyl-ACP (module M00572, complete in this genome):
1. Malonyl-[acyl-carrier protein] => Malonyl-[acp] methyl ester. S-Adenosyl-L-methionine + Malonyl-[acyl-carrier protein] <=> S-Adenosyl-L-homocysteine + Malonyl-[acp] methyl ester (R09543, EC 2.1.1.197). Catalysed by malonyl-CoA O-methyltransferase: bioC (CJM1_0283).
2. Malonyl-[acp] methyl ester => 3-Ketoglutaryl-[acp] methyl ester. Malonyl-[acp] methyl ester + Malonyl-[acyl-carrier protein] <=> 3-Ketoglutaryl-[acp] methyl ester + CO2 + Acyl-carrier protein (R10115, EC 2.3.1.179). Catalysed by 3-oxoacyl-[acyl-carrier-protein] synthase II: fabF (CJM1_0426).
3. 3-Ketoglutaryl-[acp] methyl ester => 3-Hydroxyglutaryl-[acp] methyl ester. 3-Ketoglutaryl-[acp] methyl ester + NADPH + H+ <=> 3-Hydroxyglutaryl-[acp] methyl ester + NADP+ (R10116, EC 1.1.1.100). Catalysed by 3-oxoacyl-[acyl-carrier protein] reductase: fabG (CJM1_0419).
4. 3-Hydroxyglutaryl-[acp] methyl ester => Enoylglutaryl-[acp] methyl ester. 3-Hydroxyglutaryl-[acp] methyl ester <=> Enoylglutaryl-[acp] methyl ester + H2O (R10117, EC 4.2.1.59). Catalysed by 3-hydroxyacyl-[acyl-carrier-protein] dehydratase: fabZ (CJM1_0257).
5. Enoylglutaryl-[acp] methyl ester => Glutaryl-[acp] methyl ester. Enoylglutaryl-[acp] methyl ester + NADPH + H+ <=> Glutaryl-[acp] methyl ester + NADP+ (R10118, EC 1.3.1.10). Catalysed by enoyl-[acyl-carrier protein] reductase I: fabI (CJM1_1357).
6. Glutaryl-[acp] methyl ester => 3-Ketopimeloyl-[acp] methyl ester. Glutaryl-[acp] methyl ester + Malonyl-[acyl-carrier protein] <=> 3-Ketopimeloyl-[acp] methyl ester + CO2 + Acyl-carrier protein (R10119, EC 2.3.1.179). Catalysed by 3-oxoacyl-[acyl-carrier-protein] synthase II: fabF.
7. 3-Ketopimeloyl-[acp] methyl ester => 3-Hydroxypimeloyl-[acp] methyl ester. 3-Ketopimeloyl-[acp] methyl ester + NADPH + H+ <=> 3-Hydroxypimeloyl-[acp] methyl ester + NADP+ (R10120, EC 1.1.1.100). Catalysed by 3-oxoacyl-[acyl-carrier protein] reductase: fabG.
8. 3-Hydroxypimeloyl-[acp] methyl ester => Enoylpimeloyl-[acp] methyl ester. 3-Hydroxypimeloyl-[acp] methyl ester <=> Enoylpimeloyl-[acp] methyl ester + H2O (R10121, EC 4.2.1.59). Catalysed by 3-hydroxyacyl-[acyl-carrier-protein] dehydratase: fabZ.
9. Enoylpimeloyl-[acp] methyl ester => Pimeloyl-[acyl-carrier protein] methyl ester. Enoylpimeloyl-[acp] methyl ester + NADPH + H+ <=> Pimeloyl-[acyl-carrier protein] methyl ester + NADP+ (R10122, EC 1.3.1.10). Catalysed by enoyl-[acyl-carrier protein] reductase I: fabI.
10. Pimeloyl-[acyl-carrier protein] methyl ester => Pimeloyl-[acyl-carrier protein]. Pimeloyl-[acyl-carrier protein] methyl ester + H2O <=> Pimeloyl-[acyl-carrier protein] + Methanol (R09725, EC 3.1.1.85). Catalysed by pimeloyl-[acyl-carrier protein] methyl ester esterase: CJM1_0284.

Biotin biosynthesis, pimeloyl-ACP/CoA => biotin (module M00123, complete in this genome):
1. Pimeloyl-[acyl-carrier protein] => 8-Amino-7-oxononanoate. Pimeloyl-[acyl-carrier protein] + L-Alanine <=> 8-Amino-7-oxononanoate + Acyl-carrier protein + CO2 (R10124, EC 2.3.1.47). Catalysed by 8-amino-7-oxononanoate synthase: bioF (CJM1_0285).
2. New starting compound: Pimeloyl-CoA => 8-Amino-7-oxononanoate. Pimeloyl-CoA + L-Alanine <=> 8-Amino-7-oxononanoate + CoA + CO2 (R03210, EC 2.3.1.47). Catalysed by 8-amino-7-oxononanoate synthase: bioF.
3. 8-Amino-7-oxononanoate => 7,8-Diaminononanoate. S-Adenosyl-L-methionine + 8-Amino-7-oxononanoate <=> S-Adenosyl-4-methylthio-2-oxobutanoate + 7,8-Diaminononanoate (R03231, EC 2.6.1.62). Catalysed by adenosylmethionine---8-amino-7-oxononanoate aminotransferase: bioA (CJM1_0287).
4. 7,8-Diaminononanoate => Dethiobiotin. ATP + 7,8-Diaminononanoate + CO2 <=> ADP + Orthophosphate + Dethiobiotin (R03182, EC 6.3.3.3). Catalysed by dethiobiotin synthetase: bioD (CJM1_0288).
5. Dethiobiotin => Biotin. Dethiobiotin + Sulfur donor + 2 S-Adenosyl-L-methionine + 2 e- + 2 H+ <=> Biotin + 2 L-Methionine + 2 5'-Deoxyadenosine (R01078, EC 2.8.1.6). Catalysed by biotin synthase: bioB (CJM1_1628).

Further reactions:
8-Amino-7-(carboxyamino)nonanoate => Dethiobiotin. 8-Amino-7-(carboxyamino)nonanoate + ATP <=> Dethiobiotin + ADP + Orthophosphate (R12934, EC 6.3.3.3). Catalysed by dethiobiotin synthetase: bioD.
Biotin => Biotinyl-5'-AMP. ATP + Biotin <=> Diphosphate + Biotinyl-5'-AMP (R01074, EC 6.3.4.15). Catalysed by BirA family transcriptional regulator, biotin operon repressor / biotin---[acetyl-CoA-carboxylase] ligase: birA (CJM1_0098).
Biotinyl-5'-AMP => Holo-[carboxylase]. Biotinyl-5'-AMP + Apo-[carboxylase] <=> AMP + Holo-[carboxylase] (R05145, EC 6.3.4.15). Catalysed by BirA family transcriptional regulator, biotin operon repressor / biotin---[acetyl-CoA-carboxylase] ligase: birA.

Modules complete in this genome:
Biotin biosynthesis, pimeloyl-ACP/CoA => biotin (M00123)
Pimeloyl-ACP biosynthesis, BioC-BioH pathway, malonyl-ACP => pimeloyl-ACP (M00572)
